Galactose metabolism - Achromobacter sp. HNDS-1
KEGG pathway achh00052
Organism: Achromobacter sp. HNDS-1 (Prokaryotes > Bacteria > Betaproteobacteria > Achromobacter)
Genes are placed on KEGG's reference pathway by orthology. The organism may not use every step.
Only part of this genome's gene assignments is listed here.
Class: Metabolism > Carbohydrate metabolism

Reactions
- UDP-alpha-D-galactose <=> UDP-glucose. UDP-glucose <=> UDP-alpha-D-galactose (R00291, EC 5.1.3.2). Catalysed by UDP-glucose 4-epimerase: galE (ABFG95_05250).
- D-Galactonate => 2-Dehydro-3-deoxy-D-galactonate. D-Galactonate <=> 2-Dehydro-3-deoxy-D-galactonate + H2O (R03033, EC 4.2.1.6). Catalysed by galactonate dehydratase: dgoD (ABFG95_11760).
- D-Glucose 1-phosphate <=> UDP-glucose. UTP + D-Glucose 1-phosphate <=> Diphosphate + UDP-glucose (R00289, EC 2.7.7.9). Catalysed by UTP--glucose-1-phosphate uridylyltransferase: galU (ABFG95_19955), galU (ABFG95_28235).

Modules complete in this genome
- Galactonate degradation, De Ley-Doudoroff pathway, galactonate => glycerate-3P (M00552)
